One subsystem of Lactobacillus rhamnosus strain Lrh32 (Tjmoutinho/Lactobacillus), a genome-scale metabolic model of Lacticaseibacillus rhamnosus: 11 reactions and 7 genes.
The model file names no subsystems; reactions are grouped by the subsystem or pathway that their identifiers have in BiGG, VMH, KEGG or MetaCyc, so a group may be only a fragment of its pathway.

reaction | equation | compartment | EC | gene rule | PMID
5-methyltetrahydrofolate:NADP+ oxidoreductase | NADP + 5-Methyltetrahydrofolate ⇌ NADPH + H+ + 5-10-Methylenetetrahydrofolate | cytosol | 1.5.1.20 | 47715_._139_._peg_._2153 | -
5,10-methylenetetrahydrofolate:NADP+ oxidoreductase | NADP + 5-10-Methylenetetrahydrofolate ⇌ NADPH + 5-10-Methenyltetrahydrofolate | cytosol | 1.5.1.5 | 47715_._139_._peg_._1112 and 47715_._139_._peg_._1112 | -
5,10-Methenyltetrahydrofolate 5-hydrolase(decyclizing) | H2O + 5-10-Methenyltetrahydrofolate ⇌ H+ + 10-Formyltetrahydrofolate | cytosol | 3.5.4.9 | 47715_._139_._peg_._1242 or (47715_._139_._peg_._1112 and 47715_._139_._peg_._1112) | -
Formate:tetrahydrofolate ligase (ADP-forming) | ATP + Formate + Tetrahydrofolate ⇌ ADP + Phosphate + 10-Formyltetrahydrofolate | cytosol | 6.3.4.3 | 47715_._139_._peg_._1242 | -
rxn03005 | 2 H+ + Tetrahydrofolate + N-Formyl-GAR ⇌ H2O + 5-10-Methenyltetrahydrofolate + GAR | cytosol | 2.1.2.2 | 47715_._139_._peg_._2700 | -
S-Aminomethyldihydrolipoylprotein:(6S)-tetrahydrofolate aminomethyltransferase (ammonia-forming) | H2O + 5-10-Methenyltetrahydrofolate ⇌ H+ + 5-Formyltetrahydrofolate | cytosol | 2.1.2.10 | 47715_._139_._peg_._2700 | -
5-Formyltetrahydrofolate:L-glutamate N-formiminotransferase | L-Glutamate + 5-Formyltetrahydrofolate ⇌ H+ + Tetrahydrofolate + N-Formyl-L-glutamate | cytosol | 2.1.2.5 | 47715_._139_._peg_._1099 | -
5,6,7,8-Tetrahydrofolate:NADP+ oxidoreductase | NADP + Tetrahydrofolate ⇌ NADPH + H+ + Dihydrofolate | cytosol | 1.5.1.3 | 47715_._139_._peg_._926 | -
Dihydrofolate:NADP+ oxidoreductase | NADP + Dihydrofolate ⇌ NADPH + H+ + Folate | cytosol | 1.5.1.3 | 47715_._139_._peg_._926 | -
5-Formyltetrahydrofolate cyclo-ligase (ADP-forming) | ATP + 5-Formyltetrahydrofolate → ADP + Phosphate + 5-10-Methenyltetrahydrofolate | cytosol | 6.3.3.2 | 47715_._139_._peg_._1047 | -
5-methyltetrahydrofolate:NAD+ oxidoreductase | NAD + 5-Methyltetrahydrofolate ⇌ NADH + H+ + 5-10-Methylenetetrahydrofolate | cytosol | 1.5.1.20 | 47715_._139_._peg_._2153 | -

Subsystem: One carbon pool by folate